Metabolic pathways - Silurus meridionalis (southern catfish) (part 6 of 14)
KEGG pathway smeo01100
Organism: Silurus meridionalis (southern catfish) (Eukaryotes > Animals > Fishes > Siluriformes)
Derived from the reference map by orthology, which does not show that the pathway is active here.

[Bile acid biosynthesis, cholesterol => cholate/chenodeoxycholate (module M00104, partly present)]
13. (24R,25R)-3alpha,7alpha,12alpha,24-Tetrahydroxy-5beta-cholestanoyl-CoA <=> 3alpha,7alpha,12alpha-Trihydroxy-5beta-24-oxocholestanoyl-CoA. (24R,25R)-3alpha,7alpha,12alpha,24-Tetrahydroxy-5beta-cholestanoyl-CoA + NAD+ <=> 3alpha,7alpha,12alpha-Trihydroxy-5beta-24-oxocholestanoyl-CoA + NADH + H+ (R04812, EC 1.1.1.-). Catalysed by (3R)-3-hydroxyacyl-CoA dehydrogenase / 3a,7a,12a-trihydroxy-5b-cholest-24-enoyl-CoA hydratase / enoyl-CoA hydratase 2: hsd17b4.
14. 3alpha,7alpha,12alpha-Trihydroxy-5beta-24-oxocholestanoyl-CoA <=> Choloyl-CoA. Propanoyl-CoA + Choloyl-CoA <=> CoA + 3alpha,7alpha,12alpha-Trihydroxy-5beta-24-oxocholestanoyl-CoA (R03719, EC 2.3.1.176). Catalysed by sterol carrier protein 2: scp2a.
15. Choloyl-CoA <=> Cholic acid. Reaction R07296. No gene is listed for this step.
16. From the product of step 2: 7alpha-Hydroxycholest-4-en-3-one <=> 7alpha-Hydroxy-5beta-cholestan-3-one. 7alpha-Hydroxy-5beta-cholestan-3-one + NADP+ <=> 7alpha-Hydroxycholest-4-en-3-one + NADPH + H+ (R04817, EC 1.3.1.3). Catalysed by 3-oxo-5-beta-steroid 4-dehydrogenase: 124400790.
17. 7alpha-Hydroxy-5beta-cholestan-3-one <=> 3alpha,7alpha-Dihydroxy-5beta-cholestane. Reaction R04818 or R04819. No gene is listed for this step.
18. 3alpha,7alpha-Dihydroxy-5beta-cholestane <=> 3alpha,7alpha,26-Trihydroxy-5beta-cholestane. 3alpha,7alpha-Dihydroxy-5beta-cholestane + Oxygen + 2 H+ + 2 Reduced adrenal ferredoxin <=> 3alpha,7alpha,26-Trihydroxy-5beta-cholestane + H2O + 2 Oxidized adrenal ferredoxin (R04806, EC 1.14.15.15). Catalysed by cholestanetriol 26-monooxygenase: 124380536, 124382704, 124383131, 124383132, si:dkey-91i10.3, si:ch211-113j14.1.
19. 3alpha,7alpha,26-Trihydroxy-5beta-cholestane <=> 3alpha,7alpha-Dihydroxy-5beta-cholestan-26-al (R08758, EC 1.14.15.15). Catalysed by cholestanetriol 26-monooxygenase: 124380536, 124382704, 124383131, 124383132, si:dkey-91i10.3, si:ch211-113j14.1.
20. 3alpha,7alpha-Dihydroxy-5beta-cholestan-26-al <=> 3alpha,7alpha-Dihydroxy-5beta-cholestanate. 3alpha,7alpha-Dihydroxy-5beta-cholestan-26-al + Oxygen + 2 H+ + 2 Reduced adrenal ferredoxin <=> 3alpha,7alpha-Dihydroxy-5beta-cholestanate + H2O + 2 Oxidized adrenal ferredoxin (R08760, EC 1.14.15.15). Catalysed by cholestanetriol 26-monooxygenase: 124380536, 124382704, 124383131, 124383132, si:dkey-91i10.3, si:ch211-113j14.1.
21. 3alpha,7alpha-Dihydroxy-5beta-cholestanate <=> (25R)-3alpha,7alpha-Dihydroxy-5beta-cholestanoyl-CoA. Reaction R08738. No gene is listed for this step.
22. (25R)-3alpha,7alpha-Dihydroxy-5beta-cholestanoyl-CoA <=> (25S)-3alpha,7alpha-Dihydroxy-5beta-cholestanoyl-CoA (R08739, EC 5.1.99.4). Catalysed by alpha-methylacyl-CoA racemase: amacr.
23. (25S)-3alpha,7alpha-Dihydroxy-5beta-cholestanoyl-CoA <=> (24E)-3alpha,7alpha-Dihydroxy-5beta-cholest-24-enoyl-CoA. Reaction R08740. No gene is listed for this step.
24. (24E)-3alpha,7alpha-Dihydroxy-5beta-cholest-24-enoyl-CoA <=> (24R,25R)-3alpha,7alpha,24-Trihydroxy-5beta-cholestanoyl-CoA. (24E)-3alpha,7alpha-Dihydroxy-5beta-cholest-24-enoyl-CoA + H2O <=> (24R,25R)-3alpha,7alpha,24-Trihydroxy-5beta-cholestanoyl-CoA (R04809, EC 4.2.1.107). Catalysed by (3R)-3-hydroxyacyl-CoA dehydrogenase / 3a,7a,12a-trihydroxy-5b-cholest-24-enoyl-CoA hydratase / enoyl-CoA hydratase 2: hsd17b4.
25. (24R,25R)-3alpha,7alpha,24-Trihydroxy-5beta-cholestanoyl-CoA <=> 3alpha,7alpha-Dihydroxy-5beta-24-oxocholestanoyl-CoA. (24R,25R)-3alpha,7alpha,24-Trihydroxy-5beta-cholestanoyl-CoA + NAD+ <=> 3alpha,7alpha-Dihydroxy-5beta-24-oxocholestanoyl-CoA + NADH + H+ (R04810, EC 1.1.1.-). Catalysed by (3R)-3-hydroxyacyl-CoA dehydrogenase / 3a,7a,12a-trihydroxy-5b-cholest-24-enoyl-CoA hydratase / enoyl-CoA hydratase 2: hsd17b4.
26. 3alpha,7alpha-Dihydroxy-5beta-24-oxocholestanoyl-CoA <=> Chenodeoxycholoyl-CoA. Propanoyl-CoA + Chenodeoxycholoyl-CoA <=> CoA + 3alpha,7alpha-Dihydroxy-5beta-24-oxocholestanoyl-CoA (R04811, EC 2.3.1.176). Catalysed by sterol carrier protein 2: scp2a.
27. Chenodeoxycholoyl-CoA <=> Chenodeoxycholate. Reaction R03974. No gene is listed for this step.

[Pentose phosphate pathway (Pentose phosphate cycle) (module M00004, partly present)]
1. beta-D-Glucose 6-phosphate <=> D-Glucono-1,5-lactone 6-phosphate. beta-D-Glucose 6-phosphate + NADP+ <=> D-Glucono-1,5-lactone 6-phosphate + NADPH + H+ (R02736, EC 1.1.1.363, 1.1.1.49). Catalysed by glucose-6-phosphate 1-dehydrogenase: g6pd (124398953); hexose-6-phosphate dehydrogenase: h6pd (124384136). Alternatively: beta-D-Glucose 6-phosphate + NAD+ <=> D-Glucono-1,5-lactone 6-phosphate + NADH + H+ (R10907, EC 1.1.1.363). Catalysed by glucose-6-phosphate 1-dehydrogenase: g6pd.
2. D-Glucono-1,5-lactone 6-phosphate <=> 6-Phospho-D-gluconate. D-Glucono-1,5-lactone 6-phosphate + H2O <=> 6-Phospho-D-gluconate (R02035, EC 3.1.1.31). Catalysed by 6-phosphogluconolactonase: pgls (124376013); hexose-6-phosphate dehydrogenase: h6pd.
3. 6-Phospho-D-gluconate <=> D-Ribulose 5-phosphate. Reaction R01528 or R10221. No gene is listed for this step.
4. D-Ribulose 5-phosphate <=> D-Xylulose 5-phosphate. Reaction R01529 (rpe), as in step 4 of module M00007.
5. From the product of step 3: D-Ribulose 5-phosphate <=> D-Ribose 5-phosphate. Reaction R01056 (rpia), as in step 5 of module M00007.
6. D-Ribose 5-phosphate + D-Xylulose 5-phosphate <=> Sedoheptulose 7-phosphate + D-Glyceraldehyde 3-phosphate. Reaction R01641 (tkta), as in step 3 of module M00007.
7. Sedoheptulose 7-phosphate + D-Glyceraldehyde 3-phosphate <=> D-Erythrose 4-phosphate + D-Fructose 6-phosphate. Reaction R08575 (taldo1), as in step 2 of module M00007.
8. D-Erythrose 4-phosphate + D-Xylulose 5-phosphate <=> D-Fructose 6-phosphate + D-Glyceraldehyde 3-phosphate. Reaction R01067 (tkta), as in step 1 of module M00007.
9. D-Fructose 6-phosphate <=> alpha-D-Glucose 6-phosphate. Reaction R13199 (gpia, gpib), as in step 2 of module M00001.
10. alpha-D-Glucose 6-phosphate <=> beta-D-Glucose 6-phosphate (R02739, EC 5.3.1.9). Catalysed by glucose-6-phosphate isomerase: gpia, gpib.

[Photorespiration (module M00532, partly present)]
1. D-Ribulose 1,5-bisphosphate <=> 2-Phosphoglycolate + 3-Phospho-D-glycerate. Reaction R03140. No gene is listed for this step.
2. 2-Phosphoglycolate <=> Glycolate. 2-Phosphoglycolate + H2O <=> Glycolate + Orthophosphate (R01334, EC 3.1.3.18). Catalysed by phosphoglycolate phosphatase: pgp (124388627).
3. Glycolate + Oxygen <=> Glyoxylate + Hydrogen peroxide (R00475, EC 1.1.3.15). Catalysed by (S)-2-hydroxy-acid oxidase: hao2 (124379342), hao1 (124389666).
4. Hydrogen peroxide => Oxygen. 2 Hydrogen peroxide <=> Oxygen + 2 H2O (R00009, EC 1.11.1.6). Catalysed by catalase: cat (124392486).
5. From the product of step 3: Glyoxylate + L-Glutamate <=> 2-Oxoglutarate + Glycine. Glycine + 2-Oxoglutarate <=> Glyoxylate + L-Glutamate (R00372, EC 2.6.1.44). Catalysed by alanine-glyoxylate transaminase / (R)-3-amino-2-methylpropionate-pyruvate transaminase: agxt2 (124398429); alanine-glyoxylate transaminase / serine-glyoxylate transaminase / serine-pyruvate transaminase: agxtb (124394223), agxta (124394267).
* Alternative to step 5: Glyoxylate <=> Glycine. L-Alanine + Glyoxylate <=> Pyruvate + Glycine (R00369, EC 2.6.1.44). Catalysed by alanine-glyoxylate transaminase / (R)-3-amino-2-methylpropionate-pyruvate transaminase: agxt2; alanine-glyoxylate transaminase / serine-glyoxylate transaminase / serine-pyruvate transaminase: agxtb, agxta.
6. Glycine <=> L-Serine. Reaction R00945 (shmt1, shmt2), as in step 1 of module M00141.
7. L-Serine + Glyoxylate <=> Hydroxypyruvate + Glycine (R00588, EC 2.6.1.45). Catalysed by alanine-glyoxylate transaminase / serine-glyoxylate transaminase / serine-pyruvate transaminase: agxtb, agxta.
8. Hydroxypyruvate <=> D-Glycerate. D-Glycerate + NAD+ <=> Hydroxypyruvate + NADH + H+ (R01388, EC 1.1.1.81). Catalysed by glyoxylate/hydroxypyruvate reductase: grhprb (124381303), grhpra (124385779). Alternatively: D-Glycerate + NADP+ <=> Hydroxypyruvate + NADPH + H+ (R01392, EC 1.1.1.79, 1.1.1.81). Catalysed by glyoxylate/hydroxypyruvate reductase: grhprb, grhpra.
9. D-Glycerate <=> 3-Phospho-D-glycerate. Reaction R01514. No gene is listed for this step.
10. From the product of step 7: Glycine <=> Ammonia. Reaction R01221 (gldc, dldh, amt, gcshb, gcsha), as in step 4 of module M00621.

[Tetrahydrofolate biosynthesis, GTP => THF (module M00126, partly present)]
1. GTP <=> Formamidopyrimidine nucleoside triphosphate. Reaction R00428 (gch2, gch1), as in step 1 of module M00842.
2. Formamidopyrimidine nucleoside triphosphate <=> 2,5-Diaminopyrimidine nucleoside triphosphate. Reaction R05046 (gch2, gch1), as in step 2 of module M00842.
3. 2,5-Diaminopyrimidine nucleoside triphosphate <=> 2,5-Diamino-6-(5'-triphosphoryl-3',4'-trihydroxy-2'-oxopentyl)-amino-4-oxopyrimidine. Reaction R05048 (gch2, gch1), as in step 3 of module M00842.
4. 2,5-Diamino-6-(5'-triphosphoryl-3',4'-trihydroxy-2'-oxopentyl)-amino-4-oxopyrimidine <=> 7,8-Dihydroneopterin 3'-triphosphate. Reaction R04639 (gch2, gch1), as in step 4 of module M00842.
5. 7,8-Dihydroneopterin 3'-triphosphate <=> Dihydroneopterin phosphate. Reaction R04638. No gene is listed for this step.
6. Dihydroneopterin phosphate <=> 7,8-Dihydroneopterin. Reaction R04621. No gene is listed for this step.
* Alternative to steps 5-6: 7,8-Dihydroneopterin 3'-triphosphate <=> 7,8-Dihydroneopterin. 7,8-Dihydroneopterin 3'-triphosphate + 3 H2O <=> 7,8-Dihydroneopterin + 3 Orthophosphate (R04620, EC 3.1.3.1). Catalysed by alkaline phosphatase: alpi.1 (124391687), alpi.2 (124391688), alp3 (124394713), alpl (124402270).
7. 7,8-Dihydroneopterin <=> 6-(Hydroxymethyl)-7,8-dihydropterin. Reaction R03504. No gene is listed for this step.
8. 6-(Hydroxymethyl)-7,8-dihydropterin <=> 6-Hydroxymethyl-7,8-dihydropterin diphosphate. Reaction R03503. No gene is listed for this step.
9. From the product of step 7: 6-(Hydroxymethyl)-7,8-dihydropterin <=> Dihydropteroate. Reaction R03066. No gene is listed for this step.
10. From the product of step 8: 6-Hydroxymethyl-7,8-dihydropterin diphosphate <=> Dihydropteroate. Reaction R03067. No gene is listed for this step.
11. Dihydropteroate <=> Dihydrofolate. ATP + Dihydropteroate + L-Glutamate <=> ADP + Orthophosphate + Dihydrofolate (R02237, EC 6.3.2.17). Catalysed by folylpolyglutamate synthase: fpgs (124398351).
12. Dihydrofolate <=> Tetrahydrofolate. Tetrahydrofolate + NAD+ <=> Dihydrofolate + NADH + H+ (R00936, EC 1.5.1.3). Catalysed by dihydrofolate reductase: dhfr (124380630), zgc:153031 (124395594). Alternatively: Tetrahydrofolate + NADP+ <=> Dihydrofolate + NADPH + H+ (R00939, EC 1.5.1.3). Catalysed by dihydrofolate reductase: dhfr, zgc:153031.

[Methionine salvage pathway (module M00034, partly present)]
1. L-Methionine <=> S-Adenosyl-L-methionine. Reaction R00177 (mat2ab, mat2al, mat2aa, mat1a, mat2b), as in step 1 of module M00035.
2. S-Adenosyl-L-methionine <=> S-Adenosylmethioninamine. S-Adenosyl-L-methionine + H+ <=> S-Adenosylmethioninamine + CO2 (R00178, EC 4.1.1.50). Catalysed by S-adenosylmethionine decarboxylase: amd1 (124401433).
3. S-Adenosylmethioninamine <=> 5'-Methylthioadenosine. Reaction R01920. No gene is listed for this step.
4. 5'-Methylthioadenosine <=> 5-Methylthio-D-ribose. Reaction R01401. No gene is listed for this step.
5. 5-Methylthio-D-ribose <=> S-Methyl-5-thio-D-ribose 1-phosphate. Reaction R04143. No gene is listed for this step.
* Alternative to steps 4-5: 5'-Methylthioadenosine <=> S-Methyl-5-thio-D-ribose 1-phosphate. 5'-Methylthioadenosine + Orthophosphate <=> Adenine + S-Methyl-5-thio-D-ribose 1-phosphate (R01402, EC 2.4.2.28). Catalysed by 5'-methylthioadenosine phosphorylase: mtap (124399479); purine-nucleoside/S-methyl-5'-thioadenosine phosphorylase / adenosine deaminase: lacc1.
6. S-Methyl-5-thio-D-ribose 1-phosphate <=> S-Methyl-5-thio-D-ribulose 1-phosphate (R04420, EC 5.3.1.23). Catalysed by methylthioribose-1-phosphate isomerase: mri1 (124378404).
7. S-Methyl-5-thio-D-ribulose 1-phosphate <=> 2,3-Diketo-5-methylthiopentyl-1-phosphate. S-Methyl-5-thio-D-ribulose 1-phosphate <=> 2,3-Diketo-5-methylthiopentyl-1-phosphate + H2O (R07392, EC 4.2.1.109). Catalysed by methylthioribulose-1-phosphate dehydratase: 124380185.
8. 2,3-Diketo-5-methylthiopentyl-1-phosphate <=> 2-Hydroxy-3-keto-5-methylthiopentenyl-1-phosphate. Reaction R07393. No gene is listed for this step.
9. 2-Hydroxy-3-keto-5-methylthiopentenyl-1-phosphate <=> 1,2-Dihydroxy-5-(methylthio)pent-1-en-3-one. Reaction R07394. No gene is listed for this step.
* Alternative to steps 8-9: 2,3-Diketo-5-methylthiopentyl-1-phosphate <=> 1,2-Dihydroxy-5-(methylthio)pent-1-en-3-one. 2,3-Diketo-5-methylthiopentyl-1-phosphate + H2O <=> 1,2-Dihydroxy-5-(methylthio)pent-1-en-3-one + Orthophosphate (R07395, EC 3.1.3.77). Catalysed by enolase-phosphatase E1: enoph1 (124393656).
10. 1,2-Dihydroxy-5-(methylthio)pent-1-en-3-one <=> 4-Methylthio-2-oxobutanoic acid. 1,2-Dihydroxy-5-(methylthio)pent-1-en-3-one + Oxygen <=> 4-Methylthio-2-oxobutanoic acid + Formate (R07364, EC 1.13.11.54). Catalysed by 1,2-dihydroxy-3-keto-5-methylthiopentene dioxygenase: adi1 (124390498).
11. 4-Methylthio-2-oxobutanoic acid <=> L-Methionine. 4-Methylthio-2-oxobutanoic acid + L-Glutamate <=> L-Methionine + 2-Oxoglutarate (R07396, EC 2.6.1.5). Catalysed by tyrosine aminotransferase: tat.

[Leucine degradation, leucine => acetoacetate + acetyl-CoA (module M00036, partly present)]
1. L-Leucine <=> 4-Methyl-2-oxopentanoate. L-Leucine + 2-Oxoglutarate <=> 4-Methyl-2-oxopentanoate + L-Glutamate (R01090, EC 2.6.1.42). Catalysed by branched-chain amino acid aminotransferase: bcat2 (124396732), bcat1 (124401022).
2. 4-Methyl-2-oxopentanoate + Enzyme N6-(lipoyl)lysine => [Dihydrolipoyllysine-residue (2-methylpropanoyl)transferase] S-(3-methylbutanoyl)dihydrolipoyllysine. 4-Methyl-2-oxopentanoate + Thiamin diphosphate <=> 3-Methyl-1-hydroxybutyl-ThPP + CO2 (R07601, EC 1.2.4.4). Catalysed by 2-oxoisovalerate dehydrogenase E1 component subunit alpha: bckdha (124396242); 2-oxoisovalerate dehydrogenase E1 component subunit beta: bckdhb (124385127). Then: 3-Methyl-1-hydroxybutyl-ThPP + Enzyme N6-(lipoyl)lysine <=> [Dihydrolipoyllysine-residue (2-methylpropanoyl)transferase] S-(3-methylbutanoyl)dihydrolipoyllysine + Thiamin diphosphate (R07602, EC 1.2.4.4). Catalysed by 2-oxoisovalerate dehydrogenase E1 component subunit alpha: bckdha; 2-oxoisovalerate dehydrogenase E1 component subunit beta: bckdhb.
3. [Dihydrolipoyllysine-residue (2-methylpropanoyl)transferase] S-(3-methylbutanoyl)dihydrolipoyllysine <=> 3-Methylbutanoyl-CoA + Enzyme N6-(dihydrolipoyl)lysine. 3-Methylbutanoyl-CoA + Enzyme N6-(dihydrolipoyl)lysine <=> CoA + [Dihydrolipoyllysine-residue (2-methylpropanoyl)transferase] S-(3-methylbutanoyl)dihydrolipoyllysine (R04097, EC 2.3.1.168). Catalysed by 2-oxoisovalerate dehydrogenase E2 component (dihydrolipoyl transacylase): dbt (124391150).
4. Enzyme N6-(dihydrolipoyl)lysine <=> Enzyme N6-(lipoyl)lysine. Reaction R07618 (dldh), as in step 6 of module M00009.
5. From the product of step 3: 3-Methylbutanoyl-CoA <=> 3-Methylcrotonyl-CoA. 3-Methylbutanoyl-CoA + FAD <=> 3-Methylcrotonyl-CoA + FADH2 (R04095, EC 1.3.8.4, 1.3.8.7). Catalysed by acyl-CoA dehydrogenase: acadm; isovaleryl-CoA dehydrogenase: ivd (124390455).
6. 3-Methylcrotonyl-CoA <=> 3-Methylglutaconyl-CoA. ATP + 3-Methylcrotonyl-CoA + HCO3- <=> ADP + Orthophosphate + 3-Methylglutaconyl-CoA (R04138, EC 6.4.1.4). Catalysed by 3-methylcrotonyl-CoA carboxylase alpha subunit: mccc1 (124391551); 3-methylcrotonyl-CoA carboxylase beta subunit: mccc2 (124380675), si:ch211-198n5.11 (124399570).
7. 3-Methylglutaconyl-CoA <=> (S)-3-Hydroxy-3-methylglutaryl-CoA. Reaction R02085. No gene is listed for this step.
8. (S)-3-Hydroxy-3-methylglutaryl-CoA <=> Acetoacetate. (S)-3-Hydroxy-3-methylglutaryl-CoA <=> Acetyl-CoA + Acetoacetate (R01360, EC 4.1.3.4). Catalysed by hydroxymethylglutaryl-CoA lyase: hmgcl (124390075).

[NAD biosynthesis, tryptophan => quinolinate => NAD (module M00912, partly present)]
1. L-Tryptophan <=> L-Formylkynurenine. Reaction R00678 (tdo2b, ido1), as in step 1 of module M00038.
2. L-Formylkynurenine <=> L-Kynurenine. Reaction R01959 (afmid), as in step 2 of module M00038.
3. L-Kynurenine <=> 3-Hydroxy-L-kynurenine. Reaction R01960 (124378013), as in step 3 of module M00038.
4. 3-Hydroxy-L-kynurenine <=> 3-Hydroxyanthranilate. Reaction R02668 (kynu), as in step 4 of module M00038.
5. 3-Hydroxyanthranilate <=> 2-Amino-3-carboxymuconate semialdehyde. Reaction R02665 (haao), as in step 5 of module M00038.
6. 2-Amino-3-carboxymuconate semialdehyde <=> Quinolinate. Quinolinate + H2O <=> 2-Amino-3-carboxymuconate semialdehyde (R04293). Non-enzymatic.
7. Quinolinate <=> Nicotinate D-ribonucleotide. Reaction R03348. No gene is listed for this step.
8. Nicotinate D-ribonucleotide <=> Deamino-NAD+. ATP + Nicotinate D-ribonucleotide <=> Diphosphate + Deamino-NAD+ (R03005, EC 2.7.7.1, 2.7.7.18). Catalysed by nicotinamide mononucleotide adenylyltransferase: nmnat2 (124386758).
9. Deamino-NAD+ <=> NAD+. ATP + Deamino-NAD+ + L-Glutamine + H2O <=> AMP + Diphosphate + NAD+ + L-Glutamate (R00257, EC 6.3.5.1). Catalysed by NAD+ synthase (glutamine-hydrolysing): nadsyn1 (124391052).

[De novo pyrimidine biosynthesis, glutamine (+ PRPP) => UMP (module M00051, partly present)]
1. L-Glutamine <=> Carbamoyl phosphate. 2 ATP + L-Glutamine + HCO3- + H2O <=> 2 ADP + Orthophosphate + L-Glutamate + Carbamoyl phosphate (R00575, EC 6.3.5.5). Catalysed by carbamoyl-phosphate synthase / aspartate carbamoyltransferase / dihydroorotase: cad (124400907).
2. Carbamoyl phosphate <=> N-Carbamoyl-L-aspartate. Carbamoyl phosphate + L-Aspartate <=> Orthophosphate + N-Carbamoyl-L-aspartate (R01397, EC 2.1.3.2). Catalysed by carbamoyl-phosphate synthase / aspartate carbamoyltransferase / dihydroorotase: cad.
3. N-Carbamoyl-L-aspartate <=> (S)-Dihydroorotate. (S)-Dihydroorotate + H2O <=> N-Carbamoyl-L-aspartate (R01993, EC 3.5.2.3). Catalysed by carbamoyl-phosphate synthase / aspartate carbamoyltransferase / dihydroorotase: cad.
4. (S)-Dihydroorotate <=> Orotate. (S)-Dihydroorotate + Quinone <=> Orotate + Hydroquinone (R01868, EC 1.3.5.2). Catalysed by dihydroorotate dehydrogenase: dhodh (124391648).
5. Orotate + 5-Phospho-alpha-D-ribose 1-diphosphate <=> Orotidine 5'-phosphate. Orotidine 5'-phosphate + Diphosphate <=> Orotate + 5-Phospho-alpha-D-ribose 1-diphosphate (R01870, EC 2.4.2.10). Catalysed by uridine monophosphate synthetase: umps (124382564).
6. Orotidine 5'-phosphate <=> UMP. Orotidine 5'-phosphate <=> UMP + CO2 (R00965, EC 4.1.1.23). Catalysed by uridine monophosphate synthetase: umps.

[Malonate semialdehyde pathway, propanoyl-CoA => acetyl-CoA (module M00013, partly present)]
1. Propanoyl-CoA <=> Propenoyl-CoA. Electron-transferring flavoprotein + Propanoyl-CoA <=> Reduced electron-transferring flavoprotein + Propenoyl-CoA (R04432, EC 1.3.8.1). Catalysed by butyryl-CoA dehydrogenase: acads. Alternatively: Propanoyl-CoA + Oxygen <=> Propenoyl-CoA + Hydrogen peroxide (R12356, EC 1.3.3.6). Catalysed by acyl-CoA oxidase: acox3, acox1.
2. Propenoyl-CoA <=> 3-Hydroxypropionyl-CoA. 3-Hydroxypropionyl-CoA <=> Propenoyl-CoA + H2O (R03045, EC 4.2.1.17). Catalysed by enoyl-CoA hydratase: echs1; enoyl-CoA hydratase / 3-hydroxyacyl-CoA dehydrogenase / 3,2-trans-enoyl-CoA isomerase: ehhadh; enoyl-CoA hydratase / long-chain 3-hydroxyacyl-CoA dehydrogenase: hadhaa.
3. 3-Hydroxypropionyl-CoA <=> 3-Hydroxypropanoate. 3-Hydroxypropanoate + CoA <=> 3-Hydroxypropionyl-CoA + H2O (R03158, EC 3.1.2.4). Catalysed by 3-hydroxyisobutyryl-CoA hydrolase: hibch (124382927).
4. 3-Hydroxypropanoate <=> 3-Oxopropanoate. Reaction R01608. No gene is listed for this step.
5. 3-Oxopropanoate <=> Acetyl-CoA. 3-Oxopropanoate + CoA + NAD+ <=> Acetyl-CoA + CO2 + NADH + H+ (R00705, EC 1.2.1.18, 1.2.1.27). Catalysed by malonate-semialdehyde dehydrogenase (acetylating) / methylmalonate-semialdehyde dehydrogenase: aldh6a1 (124390333). Alternatively: 3-Oxopropanoate + CoA + NADP+ <=> Acetyl-CoA + CO2 + NADPH + H+ (R00706, EC 1.2.1.18). Catalysed by malonate-semialdehyde dehydrogenase (acetylating) / methylmalonate-semialdehyde dehydrogenase: aldh6a1.

[Heme biosynthesis, bacteria, glutamyl-tRNA => coproporphyrin III => heme (module M00926, partly present)]
1. L-Glutamyl-tRNA(Glu) <=> (S)-4-Amino-5-oxopentanoate. Reaction R04109. No gene is listed for this step.
2. (S)-4-Amino-5-oxopentanoate <=> 5-Aminolevulinate. Reaction R02272. No gene is listed for this step.
3. 5-Aminolevulinate <=> Porphobilinogen. Reaction R00036 (alad), as in step 2 of module M00868.
4. Porphobilinogen <=> Hydroxymethylbilane. Reaction R00084 (hmbsa, 124397910), as in step 3 of module M00868.
5. Hydroxymethylbilane <=> Uroporphyrinogen III. Reaction R03165 (uros), as in step 4 of module M00868.
6. Uroporphyrinogen III <=> Coproporphyrinogen III. Reaction R03197 (urod), as in step 5 of module M00868.
7. Coproporphyrinogen III <=> Coproporphyrin III. Coproporphyrinogen III + 3 Oxygen <=> Coproporphyrin III + 3 Hydrogen peroxide (R04178, EC 1.3.3.15). Catalysed by protoporphyrinogen/coproporphyrinogen III oxidase: ppox.
8. Coproporphyrin III <=> Fe-coproporphyrin III. Fe-coproporphyrin III + 2 H+ <=> Coproporphyrin III + Fe2+ (R11329, EC 4.99.1.9). Catalysed by protoporphyrin/coproporphyrin ferrochelatase: fech.
9. Fe-coproporphyrin III <=> Heme. Reaction R11522. No gene is listed for this step.

[C19-Steroid hormone biosynthesis (androgen backdoor pathway), pregnenolone => androsterone => dihydrotestosterone (module M00977, partly present)]
1. Pregnenolone <=> 17alpha-Hydroxypregnenolone. Reaction R03783 (cyp17a1, 124398983), as in step 1 of module M00110.
2. 17alpha-Hydroxypregnenolone <=> 17alpha-Hydroxyprogesterone. 17alpha-Hydroxypregnenolone + NAD+ <=> 17alpha-Hydroxyprogesterone + NADH + H+ (R03327, EC 1.1.1.145, 5.3.3.1). Catalysed by 3beta-hydroxy-Delta5-steroid dehydrogenase / steroid Delta-isomerase: hsd3b1.
3. 17alpha-Hydroxyprogesterone <=> 5alpha-Pregnan-17alpha-ol-3,20-dione. 5alpha-Pregnan-17alpha-ol-3,20-dione + NADP+ <=> 17alpha-Hydroxyprogesterone + NADPH + H+ (R13215, EC 1.3.1.22). Catalysed by 3-oxo-5-alpha-steroid 4-dehydrogenase 1: srd5a1.
4. 5alpha-Pregnan-17alpha-ol-3,20-dione <=> 5alpha-Pregnane-3alpha,17alpha-diol-20-one. Reaction R13216 or R13217. No gene is listed for this step.
5. 5alpha-Pregnane-3alpha,17alpha-diol-20-one <=> Androsterone. 5alpha-Pregnane-3alpha,17alpha-diol-20-one + [Reduced NADPH---hemoprotein reductase] + Oxygen <=> Androsterone + Acetate + [Oxidized NADPH---hemoprotein reductase] + H2O (R13218, EC 1.14.14.32). Catalysed by steroid 17alpha-monooxygenase / 17alpha-hydroxyprogesterone deacetylase: cyp17a1, 124398983.
6. Androsterone <=> Androstan-3alpha,17beta-diol. Androsterone + NADPH + H+ <=> Androstan-3alpha,17beta-diol + NADP+ (R13219, EC 1.1.1.64). Catalysed by testosterone 17beta-dehydrogenase (NADP+): hsd17b3.
7. Androstan-3alpha,17beta-diol <=> Dihydrotestosterone. Androstan-3alpha,17beta-diol + NAD+ <=> Dihydrotestosterone + NADH + H+ (R04330, EC 1.1.1.-). Catalysed by 11-cis-retinol dehydrogenase / 3alpha-hydroxysteroid dehydrogenase: rdh5 (124402340).

[O-glycan biosynthesis, mucin type core (module M00056, partly present)]
1. [Protein]-L-serine + UDP-N-acetyl-D-galactosamine <=> Tn antigen. UDP-N-acetyl-D-galactosamine + [Protein]-L-serine <=> UDP + Tn antigen (R05907, EC 2.4.1.41). Catalysed by polypeptide N-acetylgalactosaminyltransferase: galnt1 (124375563), galnt4 (124376110), galnt12 (124376225), galntl6 (124378544), galnt13 (124379046), galnt9 (124380783), galnt3 (124382749), 124383226, galnt11 (124384506), 124385595, galnt18a (124386547), 124386622, galnt16 (124390487), galnt18b (124391239), galnt17 (124394095), galnt10 (124397660), galnt7 (124398501), galnt6 (124398950), galnt2 (124400508), galnt14 (124401294).
2. Tn antigen <=> Thomsen-Friedenreich antigen. UDP-D-galactose + Tn antigen <=> UDP + Thomsen-Friedenreich antigen (R05908, EC 2.4.1.122). Catalysed by glycoprotein-N-acetylgalactosamine 3-beta-galactosyltransferase: c1galt1lb (124383748); C1GALT1-specific chaperone 1: c1galt1c1 (124386573).
3. Thomsen-Friedenreich antigen <=> (Gal)1 (GalNAc)1 (GlcNAc)1 (Ser/Thr)1. UDP-N-acetyl-D-glucosamine + Thomsen-Friedenreich antigen <=> UDP + G00025 (R05912, EC 2.4.1.102). Catalysed by beta-1,3-galactosyl-O-glycosyl-glycoprotein beta-1,6-N-acetylglucosaminyltransferase: 124400333; N-acetylglucosaminyltransferase 3, mucin type: gcnt3 (124392378).
4. From the product of step 1: Tn antigen <=> (GalNAc)1 (GlcNAc)1 (Ser/Thr)1. Reaction R05909. No gene is listed for this step.
5. (GalNAc)1 (GlcNAc)1 (Ser/Thr)1 <=> (GalNAc)1 (GlcNAc)2 (Ser/Thr)1. UDP-N-acetyl-D-glucosamine + G00028 <=> UDP + G00029 (R05915, EC 2.4.1.148). Catalysed by N-acetylglucosaminyltransferase 3, mucin type: gcnt3.
6. From the product of step 1: Tn antigen <=> (GalNAc)1 (GlcNAc)1 (Ser/Thr)1. UDP-N-acetyl-D-glucosamine + Tn antigen <=> UDP + G00031 (R05910, EC 2.4.1.102). Catalysed by beta-1,3-galactosyl-O-glycosyl-glycoprotein beta-1,6-N-acetylglucosaminyltransferase: 124400333.

[NAD biosynthesis, aspartate => quinolinate => NAD (module M00115, partly present)]
1. L-Aspartate <=> Iminoaspartate. L-Aspartate + NAD+ <=> Iminoaspartate + NADH + H+ (R07410, EC 1.4.1.21). Catalysed by aspartate dehydrogenase: aspdh (124396911). Alternatively: L-Aspartate + NADP+ <=> Iminoaspartate + NADPH + H+ (R07407, EC 1.4.1.21). Catalysed by aspartate dehydrogenase: aspdh.
2. Iminoaspartate <=> Quinolinate. Reaction R04292. No gene is listed for this step.
3. Quinolinate <=> Nicotinate D-ribonucleotide. Reaction R03348. No gene is listed for this step.
4. Nicotinate D-ribonucleotide <=> Deamino-NAD+. Reaction R03005 (nmnat2), as in step 8 of module M00912.
5. Deamino-NAD+ <=> NAD+. Reaction R00257 (nadsyn1), as in step 9 of module M00912.

[Lipoic acid biosynthesis, plants and bacteria, octanoyl-ACP => dihydrolipoyl-E2/H (module M00881, partly present)]
1. Octanoyl-[acp] <=> [Lipoyl-carrier protein E2]-N6-octanoyl-L-lysine. Octanoyl-[acp] + Lipoyl-carrier protein E2 <=> [Lipoyl-carrier protein E2]-N6-octanoyl-L-lysine + Acyl-carrier protein (R12427, EC 2.3.1.181). Catalysed by lipoyltransferase 1: lipt1.
2. [Lipoyl-carrier protein E2]-N6-octanoyl-L-lysine <=> Enzyme N6-(dihydrolipoyl)lysine. [Lipoyl-carrier protein E2]-N6-octanoyl-L-lysine + [Fe-S] cluster scaffold protein carrying a [4Fe-4S]2+ cluster + 2 S-Adenosyl-L-methionine + 2 Reduced [2Fe-2S] ferredoxin + 8 H+ <=> Enzyme N6-(dihydrolipoyl)lysine + [Fe-S] cluster scaffold protein + 2 Hydrogen sulfide + 4 Fe2+ + 2 L-Methionine + 2 5'-Deoxyadenosine + 2 Oxidized [2Fe-2S] ferredoxin (R12423, EC 2.8.1.8). Catalysed by lipoyl synthase: lias.
3. From the substrate of step 1: Octanoyl-[acp] <=> [Glycine cleavage system H]-N6-octanoyl-L-lysine. Reaction R12428 (lipt2), as in step 1 of module M00883.
4. [Glycine cleavage system H]-N6-octanoyl-L-lysine <=> Dihydrolipoylprotein. Reaction R12424 (lias), as in step 2 of module M00883.

[Betaine degradation, bacteria, betaine => pyruvate (module M00975, partly present)]
1. Betaine <=> N,N-Dimethylglycine. Reaction R13016. No gene is listed for this step.
2. N,N-Dimethylglycine <=> Sarcosine. Reaction R01565 (dmgdh), as in step 2 of module M00974.
3. Sarcosine <=> Glycine. Sarcosine + H2O + Oxygen <=> Glycine + Formaldehyde + Hydrogen peroxide (R00610, EC 1.5.3.1). Catalysed by sarcosine oxidase / L-pipecolate oxidase: pipox (124394459).
4. Glycine <=> L-Serine. Reaction R00945 (shmt1, shmt2), as in step 1 of module M00141.
5. L-Serine <=> Pyruvate. L-Serine <=> Pyruvate + Ammonia (R00220, EC 4.3.1.17, 4.3.1.19). Catalysed by threonine dehydratase: 124395227; L-serine/L-threonine ammonia-lyase: 124381026, sdsl (124390492).

[Inositol phosphate metabolism, Ins(1,3,4,5)P4 => Ins(1,3,4)P3 => myo-inositol (module M00131, partly present)]
1. 1D-myo-Inositol 1,3,4,5-tetrakisphosphate <=> 1D-myo-Inositol 1,3,4-trisphosphate. 1D-myo-Inositol 1,3,4,5-tetrakisphosphate + H2O <=> 1D-myo-Inositol 1,3,4-trisphosphate + Orthophosphate (R03430, EC 3.1.3.56). Catalysed by inositol polyphosphate 5-phosphatase INPP5A: inpp5a (124399593), inpp5l (124400271); inositol polyphosphate 5-phosphatase INPP5J/K: inpp5jb (124380698), inpp5kb (124393711), inpp5ja (124393928), inpp5ka (124394786).
2. 1D-myo-Inositol 1,3,4-trisphosphate <=> D-myo-Inositol 3,4-bisphosphate. Reaction R03427. No gene is listed for this step.
